# Metabolic pathways - Paenibacillus polymyxa E681 (part 3 of 7)
KEGG pathway ppy01100
Organism: Paenibacillus polymyxa E681 (Prokaryotes > Bacteria > Bacilli > Paenibacillus)
Projected from a reference pathway through KEGG orthologs, so not all of it need apply to this organism.

NAD biosynthesis, aspartate => quinolinate => NAD (module M00115, complete in this genome):
(4) Nicotinate D-ribonucleotide <=> Deamino-NAD+. ATP + Nicotinate D-ribonucleotide <=> Diphosphate + Deamino-NAD+ (R03005, EC 2.7.7.18). Catalysed by nicotinate-nucleotide adenylyltransferase: PPE_03240.
(5) Deamino-NAD+ <=> NAD+. ATP + Deamino-NAD+ + Ammonia <=> AMP + Diphosphate + NAD+ (R00189, EC 6.3.1.5). Catalysed by NAD+ synthase: PPE_00691.

Pantothenate biosynthesis, valine/L-aspartate => pantothenate (module M00119, complete in this genome):
(1) L-Valine <=> 3-Methyl-2-oxobutanoic acid. Reaction R01214 (PPE_03649), as in step 5 of module M00019.
(2) 3-Methyl-2-oxobutanoic acid <=> 2-Dehydropantoate. 5,10-Methylenetetrahydrofolate + 3-Methyl-2-oxobutanoic acid + H2O <=> Tetrahydrofolate + 2-Dehydropantoate (R01226, EC 2.1.2.11). Catalysed by 3-methyl-2-oxobutanoate hydroxymethyltransferase: panB (PPE_02713).
(3) 2-Dehydropantoate <=> (R)-Pantoate. (R)-Pantoate + NADP+ <=> 2-Dehydropantoate + NADPH + H+ (R02472, EC 1.1.1.169). Catalysed by 2-dehydropantoate 2-reductase: PPE_00629.
(4) New starting compound: L-Aspartate <=> beta-Alanine. L-Aspartate <=> beta-Alanine + CO2 (R00489, EC 4.1.1.11). Catalysed by aspartate 1-decarboxylase: PPE_02711.
(5) (R)-Pantoate + beta-Alanine <=> Pantothenate. ATP + (R)-Pantoate + beta-Alanine <=> AMP + Diphosphate + Pantothenate (R02473, EC 6.3.2.1). Catalysed by pantoate--beta-alanine ligase: PPE_02712.

Coenzyme A biosynthesis, pantothenate => CoA (module M00120, complete in this genome):
(1) Pantothenate <=> D-4'-Phosphopantothenate. ATP + Pantothenate <=> ADP + D-4'-Phosphopantothenate (R03018, EC 2.7.1.33). Catalysed by type III pantothenate kinase: PPE_00061.
(2) D-4'-Phosphopantothenate <=> (R)-4'-Phosphopantothenoyl-L-cysteine. CTP + D-4'-Phosphopantothenate + L-Cysteine <=> CMP + Diphosphate + (R)-4'-Phosphopantothenoyl-L-cysteine (R04231, EC 6.3.2.5). Catalysed by phosphopantothenoylcysteine decarboxylase / phosphopantothenate---cysteine ligase: PPE_02920.
(3) (R)-4'-Phosphopantothenoyl-L-cysteine <=> Pantetheine 4'-phosphate. (R)-4'-Phosphopantothenoyl-L-cysteine <=> Pantetheine 4'-phosphate + CO2 (R03269, EC 4.1.1.36). Catalysed by phosphopantothenoylcysteine decarboxylase / phosphopantothenate---cysteine ligase: PPE_02920.
(4) Pantetheine 4'-phosphate <=> Dephospho-CoA. ATP + Pantetheine 4'-phosphate <=> Diphosphate + Dephospho-CoA (R03035, EC 2.7.7.3). Catalysed by pantetheine-phosphate adenylyltransferase: PPE_01839.
(5) Dephospho-CoA <=> CoA. ATP + Dephospho-CoA <=> ADP + CoA (R00130, EC 2.7.1.24). Catalysed by dephospho-CoA kinase: PPE_01599.

Galacturonate degradation, bacteria, galacturonate => pyruvate + glyceraldehyde-3P (module M00631, complete in this genome):
(1) D-Galacturonate <=> D-Tagaturonate (R01983, EC 5.3.1.12). Catalysed by glucuronate isomerase: PPE_02047.
(2) D-Tagaturonate <=> D-Altronate. D-Altronate + NAD+ <=> D-Tagaturonate + NADH + H+ (R02555, EC 1.1.1.58). Catalysed by tagaturonate reductase: PPE_02051.
(3) D-Altronate <=> 2-Dehydro-3-deoxy-D-gluconate. D-Altronate <=> 2-Dehydro-3-deoxy-D-gluconate + H2O (R01540, EC 4.2.1.7). Catalysed by altronate hydrolase: PPE_02052.
(4) 2-Dehydro-3-deoxy-D-gluconate <=> 2-Dehydro-3-deoxy-6-phospho-D-gluconate. Reaction R01541 (PPE_04633), as in step 4 of module M00061.
(5) 2-Dehydro-3-deoxy-6-phospho-D-gluconate <=> Pyruvate + D-Glyceraldehyde 3-phosphate. Reaction R05605 (PPE_04631), as in step 5 of module M00061.

Molybdenum cofactor biosynthesis, GTP => molybdenum cofactor (module M00880, complete in this genome):
(1) GTP <=> (8S)-3',8-Cyclo-7,8-dihydroguanosine 5'-triphosphate. GTP + S-Adenosyl-L-methionine + Reduced acceptor <=> (8S)-3',8-Cyclo-7,8-dihydroguanosine 5'-triphosphate + 5'-Deoxyadenosine + L-Methionine + Acceptor (R09394, EC 4.1.99.22). Catalysed by GTP 3',8-cyclase: PPE_03285, PPE_03376.
(2) (8S)-3',8-Cyclo-7,8-dihydroguanosine 5'-triphosphate <=> Precursor Z. (8S)-3',8-Cyclo-7,8-dihydroguanosine 5'-triphosphate + H2O <=> Precursor Z + Diphosphate (R11372, EC 4.6.1.17). Catalysed by cyclic pyranopterin monophosphate synthase: PPE_01183.
(3) Precursor Z <=> Molybdopterin. Precursor Z + 2 Thiocarboxy-[sulfur-carrier protein] <=> Molybdopterin + 2 Sulfur-carrier protein (R09395, EC 2.8.1.12). Catalysed by molybdopterin synthase catalytic subunit: PPE_03378; MoaE-MoaD fusion protein: PPE_03282.
(4) Molybdopterin <=> Adenylated molybdopterin. ATP + Molybdopterin <=> Diphosphate + Adenylated molybdopterin (R09726, EC 2.7.7.75). Catalysed by molybdopterin adenylyltransferase: PPE_01974; molybdopterin adenylyltransferase: PPE_01184.
(5) Adenylated molybdopterin <=> Molybdoenzyme molybdenum cofactor. Adenylated molybdopterin + Molybdate <=> Molybdoenzyme molybdenum cofactor + AMP + H2O (R09735, EC 2.10.1.1). Catalysed by molybdopterin molybdotransferase: PPE_02499.

Adenine ribonucleotide biosynthesis, IMP => ADP,ATP (module M00049, complete in this genome):
(1) IMP <=> N6-(1,2-Dicarboxyethyl)-AMP. GTP + IMP + L-Aspartate <=> GDP + Orthophosphate + N6-(1,2-Dicarboxyethyl)-AMP (R01135, EC 6.3.4.4). Catalysed by adenylosuccinate synthase: PPE_04919.
(2) N6-(1,2-Dicarboxyethyl)-AMP <=> AMP. N6-(1,2-Dicarboxyethyl)-AMP <=> Fumarate + AMP (R01083, EC 4.3.2.2). Catalysed by adenylosuccinate lyase: PPE_00761.
(3) AMP <=> ADP. ATP + AMP <=> 2 ADP (R00127, EC 2.7.4.3). Catalysed by adenylate kinase: PPE_04257.
(4) ADP <=> ATP. ATP + NDP <=> ADP + Nucleoside triphosphate (R00331, EC 2.7.4.6). Catalysed by nucleoside-diphosphate kinase: PPE_02746.

C1-unit interconversion, prokaryotes (module M00140, complete in this genome):
(1) Tetrahydrofolate <=> 5,10-Methylenetetrahydrofolate. 5,10-Methylenetetrahydrofolate + Glycine + H2O <=> Tetrahydrofolate + L-Serine (R00945, EC 2.1.2.1). Catalysed by glycine hydroxymethyltransferase: glyA (PPE_04468).
(2) 5,10-Methylenetetrahydrofolate <=> 5,10-Methenyltetrahydrofolate. 5,10-Methylenetetrahydrofolate + NADP+ <=> 5,10-Methenyltetrahydrofolate + NADPH (R01220, EC 1.5.1.5). Catalysed by methylenetetrahydrofolate dehydrogenase (NADP+) / methenyltetrahydrofolate cyclohydrolase: PPE_00883, PPE_02841.
(3) 5,10-Methenyltetrahydrofolate <=> 10-Formyltetrahydrofolate. 5,10-Methenyltetrahydrofolate + H2O <=> 10-Formyltetrahydrofolate + H+ (R01655, EC 3.5.4.9). Catalysed by methylenetetrahydrofolate dehydrogenase (NADP+) / methenyltetrahydrofolate cyclohydrolase: PPE_00883, PPE_02841; methenyltetrahydrofolate cyclohydrolase: PPE_00882.
(4) 10-Formyltetrahydrofolate <=> Tetrahydrofolate. Tetrahydrofolate + Formate + ATP <=> ADP + Orthophosphate + 10-Formyltetrahydrofolate (R00943, EC 6.3.4.3). Catalysed by formate--tetrahydrofolate ligase: PPE_01216.

Formaldehyde assimilation, ribulose monophosphate pathway (module M00345, complete in this genome):
(1) D-Ribulose 5-phosphate + Formaldehyde <=> D-arabino-Hex-3-ulose 6-phosphate (R05338, EC 4.1.2.43). Catalysed by 3-hexulose-6-phosphate synthase: PPE_04673.
(2) D-arabino-Hex-3-ulose 6-phosphate <=> D-Fructose 6-phosphate (R05339, EC 5.3.1.27). Catalysed by 6-phospho-3-hexuloisomerase: PPE_04674.
(3) D-Fructose 6-phosphate <=> D-Fructose 1,6-bisphosphate. Reaction R00756 (PPE_01700), as in step 3 of module M00001.
(4) D-Fructose 1,6-bisphosphate <=> D-Glyceraldehyde 3-phosphate. Reaction R01068 (PPE_00137), as in step 4 of module M00001.

Glycine cleavage system (module M00621, complete in this genome):
(1) Glycine + Lipoylprotein <=> [Protein]-S8-aminomethyldihydrolipoyllysine + CO2 (R03425, EC 1.4.4.2). Catalysed by glycine cleavage system P protein (glycine dehydrogenase) subunit 1: PPE_03545; glycine cleavage system P protein (glycine dehydrogenase) subunit 2: PPE_03546.
(2) [Protein]-S8-aminomethyldihydrolipoyllysine + Tetrahydrofolate <=> Dihydrolipoylprotein + 5,10-Methylenetetrahydrofolate + Ammonia (R04125, EC 2.1.2.10). Catalysed by glycine cleavage system T protein (aminomethyltransferase): PPE_03544.
(3) Dihydrolipoylprotein <=> Lipoylprotein. Dihydrolipoylprotein + NAD+ <=> Lipoylprotein + NADH + H+ (R03815, EC 1.8.1.4). Catalysed by dihydrolipoyl dehydrogenase: PPE_01610, PPE_02529, PPE_02823.
(4) From the substrate of step 2: Glycine + Tetrahydrofolate <=> Ammonia + 5,10-Methylenetetrahydrofolate. Glycine + Tetrahydrofolate + NAD+ <=> 5,10-Methylenetetrahydrofolate + Ammonia + CO2 + NADH + H+ (R01221, EC 1.4.1.27). Catalysed by glycine cleavage system P protein (glycine dehydrogenase) subunit 1: PPE_03545; glycine cleavage system P protein (glycine dehydrogenase) subunit 2: PPE_03546; dihydrolipoyl dehydrogenase: PPE_01610, PPE_02529, PPE_02823; glycine cleavage system T protein (aminomethyltransferase): PPE_03544; glycine cleavage system H protein: PPE_03543.

Galactose degradation, Leloir pathway, galactose => alpha-D-glucose-1P (module M00632, complete in this genome):
(1) D-Galactose <=> alpha-D-Galactose (R10619, EC 5.1.3.3). Catalysed by aldose 1-epimerase: PPE_02452, PPE_03932.
(2) alpha-D-Galactose <=> alpha-D-Galactose 1-phosphate. ATP + alpha-D-Galactose <=> ADP + alpha-D-Galactose 1-phosphate (R01092, EC 2.7.1.6). Catalysed by galactokinase: PPE_01014, PPE_03556.
(3) alpha-D-Galactose 1-phosphate + UDP-glucose <=> UDP-alpha-D-galactose + D-Glucose 1-phosphate. UDP-glucose + alpha-D-Galactose 1-phosphate <=> D-Glucose 1-phosphate + UDP-alpha-D-galactose (R00955, EC 2.7.7.12). Catalysed by UDPglucose--hexose-1-phosphate uridylyltransferase: PPE_03554.
(4) UDP-alpha-D-galactose <=> UDP-glucose. UDP-glucose <=> UDP-alpha-D-galactose (R00291, EC 5.1.3.2). Catalysed by UDP-glucose 4-epimerase: PPE_03555, PPE_03815.

Assimilatory nitrate reduction, nitrate => ammonia (module M00531, complete in this genome):
(1) Nitrate <=> Nitrite. Nitrite + Acceptor + H2O <=> Nitrate + Reduced acceptor (R00798, EC 1.7.99.-). Catalysed by nitrate reductase / nitrite oxidoreductase, alpha subunit: PPE_03388; nitrate reductase / nitrite oxidoreductase, beta subunit: PPE_03387; assimilatory nitrate reductase catalytic subunit: PPE_02982; nitrate reductase gamma subunit: PPE_03385.
(2) Nitrite <=> Ammonia. Ammonia + 2 H2O + 6 Oxidized ferredoxin <=> Nitrite + 6 Reduced ferredoxin + 6 H+ (R00790, EC 1.7.7.1). Catalysed by ferredoxin-nitrite reductase: PPE_04345. Alternatively: Ammonia + 3 NAD+ + 2 H2O <=> Nitrite + 3 NADH + 3 H+ (R00787, EC 1.7.1.4). Catalysed by nitrite reductase [NAD(P)H] small subunit: PPE_00611, PPE_02978; nitrite reductase [NAD(P)H] large subunit: PPE_00610, PPE_02979, PPE_02983. Alternatively: Ammonia + 3 NADP+ + 2 H2O <=> Nitrite + 3 NADPH + 3 H+ (R00789, EC 1.7.1.4). Catalysed by nitrite reductase [NAD(P)H] small subunit: PPE_00611, PPE_02978; nitrite reductase [NAD(P)H] large subunit: PPE_00610, PPE_02979, PPE_02983.

Leucine biosynthesis, 2-oxoisovalerate => 2-oxoisocaproate (module M00432, complete in this genome):
(1) 3-Methyl-2-oxobutanoic acid + Acetyl-CoA <=> alpha-Isopropylmalate. alpha-Isopropylmalate + CoA <=> Acetyl-CoA + 3-Methyl-2-oxobutanoic acid + H2O (R01213, EC 2.3.3.13). Catalysed by 2-isopropylmalate synthase: PPE_01373, PPE_01719, PPE_02450.
(2) alpha-Isopropylmalate => (2R,3S)-3-Isopropylmalate. alpha-Isopropylmalate <=> 2-Isopropylmaleate + H2O (R03968, EC 4.2.1.33). Catalysed by 3-isopropylmalate/(R)-2-methylmalate dehydratase large subunit: PPE_02658; 3-isopropylmalate/(R)-2-methylmalate dehydratase small subunit: PPE_02657. Then: (2R,3S)-3-Isopropylmalate <=> 2-Isopropylmaleate + H2O (R04001, EC 4.2.1.33). Catalysed by 3-isopropylmalate/(R)-2-methylmalate dehydratase large subunit: PPE_02658; 3-isopropylmalate/(R)-2-methylmalate dehydratase small subunit: PPE_02657.
(3) (2R,3S)-3-Isopropylmalate <=> 4-Methyl-2-oxopentanoate. (2R,3S)-3-Isopropylmalate + NAD+ <=> (2S)-2-Isopropyl-3-oxosuccinate + NADH + H+ (R04426, EC 1.1.1.85). Catalysed by 3-isopropylmalate dehydrogenase: PPE_01374. Then: 4-Methyl-2-oxopentanoate + CO2 <=> (2S)-2-Isopropyl-3-oxosuccinate (R01652). Non-enzymatic.

Fatty acid biosynthesis, initiation (module M00082, complete in this genome):
(1) Acetyl-CoA <=> Malonyl-CoA. ATP + Acetyl-CoA + HCO3- <=> ADP + Orthophosphate + Malonyl-CoA (R00742, EC 6.4.1.2). Catalysed by acetyl-CoA carboxylase, biotin carboxylase subunit: PPE_02846; acetyl-CoA carboxylase carboxyl transferase subunit alpha: PPE_01575; acetyl-CoA carboxylase carboxyl transferase subunit beta: PPE_01574; acetyl-CoA carboxylase biotin carboxyl carrier protein: PPE_02847.
(2) Malonyl-CoA <=> Malonyl-[acyl-carrier protein]. Malonyl-CoA + Acyl-carrier protein <=> CoA + Malonyl-[acyl-carrier protein] (R01626, EC 2.3.1.39). Catalysed by [acyl-carrier-protein] S-malonyltransferase: PPE_01848, phnA (PPE_02357).
(3) From the substrate of step 1: Acetyl-CoA <=> Acetyl-[acyl-carrier protein]. Reaction R01624. No gene is listed for this step.
(4) Acetyl-[acyl-carrier protein] + Malonyl-[acyl-carrier protein] <=> Acetoacetyl-[acp]. Reaction R04355 (fusC, PPE_01747, PPE_01851), as in step 1 of module M00083.
  Alternative to steps 3-4: Acetyl-CoA + Malonyl-[acyl-carrier protein] <=> Acetoacetyl-[acp]. Acetyl-CoA + Malonyl-[acyl-carrier protein] <=> Acetoacetyl-[acp] + CoA + CO2 (R10707, EC 2.3.1.180). Catalysed by 3-oxoacyl-[acyl-carrier-protein] synthase III: PPE_00752, PPE_01847, PPE_03076.

dTDP-L-Rha biosynthesis, Glc-1P => dTDP-L-Rha (module M00793, complete in this genome):
(1) D-Glucose 1-phosphate <=> dTDP-glucose. dTTP + D-Glucose 1-phosphate <=> Diphosphate + dTDP-glucose (R02328, EC 2.7.7.24). Catalysed by glucose-1-phosphate thymidylyltransferase: PPE_03838, PPE_04331.
(2) dTDP-glucose <=> dTDP-4-oxo-6-deoxy-D-glucose. dTDP-glucose <=> dTDP-4-oxo-6-deoxy-D-glucose + H2O (R06513, EC 4.2.1.46). Catalysed by dTDP-glucose 4,6-dehydratase: PPE_04327.
(3) dTDP-4-oxo-6-deoxy-D-glucose <=> dTDP-4-dehydro-beta-L-rhamnose (R06514, EC 5.1.3.13). Catalysed by dTDP-4-dehydrorhamnose 3,5-epimerase: PPE_04328.
(4) dTDP-4-dehydro-beta-L-rhamnose <=> dTDP-L-rhamnose. dTDP-L-rhamnose + NADP+ <=> dTDP-4-dehydro-beta-L-rhamnose + NADPH + H+ (R02777, EC 1.1.1.133). Catalysed by dTDP-4-dehydrorhamnose reductase: PPE_03827, PPE_04326.

Glycogen biosynthesis, glucose-1P => glycogen/starch (module M00854, complete in this genome):
(1) D-Glucose 1-phosphate <=> UDP-glucose. UTP + D-Glucose 1-phosphate <=> Diphosphate + UDP-glucose (R00289, EC 2.7.7.9). Catalysed by UTP--glucose-1-phosphate uridylyltransferase: PPE_00325, PPE_01123, PPE_04339.
(2) UDP-glucose <=> Amylose. Reaction R00292. No gene is listed for this step.
(3) From the substrate of step 1: D-Glucose 1-phosphate <=> ADP-glucose. ATP + D-Glucose 1-phosphate <=> Diphosphate + ADP-glucose (R00948, EC 2.7.7.27). Catalysed by glucose-1-phosphate adenylyltransferase: glgC (PPE_02061), PPE_02062, glgC (PPE_02517).
(4) ADP-glucose <=> Amylose. ADP-glucose + Amylose <=> ADP + Amylose (R02421, EC 2.4.1.21). Catalysed by starch synthase: PPE_02515.
(5) Amylose <=> Starch (R02110, EC 2.4.1.18). Catalysed by 1,4-alpha-glucan branching enzyme: PPE_02516.

Lipoic acid biosynthesis, plants and bacteria, octanoyl-ACP => dihydrolipoyl-E2/H (module M00881, complete in this genome):
(1) Octanoyl-[acp] <=> [Lipoyl-carrier protein E2]-N6-octanoyl-L-lysine. Octanoyl-[acp] + Lipoyl-carrier protein E2 <=> [Lipoyl-carrier protein E2]-N6-octanoyl-L-lysine + Acyl-carrier protein (R12427, EC 2.3.1.181). Catalysed by lipoyl(octanoyl) transferase: PPE_02819.
(2) [Lipoyl-carrier protein E2]-N6-octanoyl-L-lysine <=> Enzyme N6-(dihydrolipoyl)lysine. [Lipoyl-carrier protein E2]-N6-octanoyl-L-lysine + [Fe-S] cluster scaffold protein carrying a [4Fe-4S]2+ cluster + 2 S-Adenosyl-L-methionine + 2 Reduced [2Fe-2S] ferredoxin + 8 H+ <=> Enzyme N6-(dihydrolipoyl)lysine + [Fe-S] cluster scaffold protein + 2 Hydrogen sulfide + 4 Fe2+ + 2 L-Methionine + 2 5'-Deoxyadenosine + 2 Oxidized [2Fe-2S] ferredoxin (R12423, EC 2.8.1.8). Catalysed by lipoyl synthase: PPE_03942.
(3) From the substrate of step 1: Octanoyl-[acp] <=> [Glycine cleavage system H]-N6-octanoyl-L-lysine. Octanoyl-[acp] + Glycine cleavage system H <=> [Glycine cleavage system H]-N6-octanoyl-L-lysine + Acyl-carrier protein (R12428, EC 2.3.1.181). Catalysed by lipoyl(octanoyl) transferase: PPE_02819.
(4) [Glycine cleavage system H]-N6-octanoyl-L-lysine <=> Dihydrolipoylprotein. [Glycine cleavage system H]-N6-octanoyl-L-lysine + [Fe-S] cluster scaffold protein carrying a [4Fe-4S]2+ cluster + 2 S-Adenosyl-L-methionine + 2 Reduced [2Fe-2S] ferredoxin + 8 H+ <=> Dihydrolipoylprotein + [Fe-S] cluster scaffold protein + 2 Hydrogen sulfide + 4 Fe2+ + 2 L-Methionine + 2 5'-Deoxyadenosine + 2 Oxidized [2Fe-2S] ferredoxin (R12424, EC 2.8.1.8). Catalysed by lipoyl synthase: PPE_03942.

Thiamine salvage pathway, HMP/HET => TMP (module M00899, complete in this genome):
(1) 5-(2-Hydroxyethyl)-4-methylthiazole <=> 4-Methyl-5-(2-phosphooxyethyl)thiazole. ATP + 5-(2-Hydroxyethyl)-4-methylthiazole <=> ADP + 4-Methyl-5-(2-phosphooxyethyl)thiazole (R04448, EC 2.7.1.50). Catalysed by hydroxyethylthiazole kinase: PPE_03733.
(2) New starting compound: 4-Amino-5-hydroxymethyl-2-methylpyrimidine <=> 4-Amino-2-methyl-5-(phosphooxymethyl)pyrimidine. ATP + 4-Amino-5-hydroxymethyl-2-methylpyrimidine <=> ADP + 4-Amino-2-methyl-5-(phosphooxymethyl)pyrimidine (R03471, EC 2.7.1.49). Catalysed by hydroxymethylpyrimidine/phosphomethylpyrimidine kinase: PPE_03734.
(3) 4-Amino-2-methyl-5-(phosphooxymethyl)pyrimidine <=> 4-Amino-5-hydroxymethyl-2-methylpyrimidine diphosphate. ATP + 4-Amino-2-methyl-5-(phosphooxymethyl)pyrimidine <=> ADP + 4-Amino-5-hydroxymethyl-2-methylpyrimidine diphosphate (R04509, EC 2.7.4.7). Catalysed by hydroxymethylpyrimidine/phosphomethylpyrimidine kinase: PPE_03734.
(4) 4-Amino-5-hydroxymethyl-2-methylpyrimidine diphosphate + 4-Methyl-5-(2-phosphooxyethyl)thiazole <=> Thiamin monophosphate. 4-Amino-5-hydroxymethyl-2-methylpyrimidine diphosphate + 4-Methyl-5-(2-phosphooxyethyl)thiazole <=> Diphosphate + Thiamin monophosphate (R03223, EC 2.5.1.3). Catalysed by thiamine-phosphate pyrophosphorylase: thiE (PPE_03735).

C10-C20 isoprenoid biosynthesis, bacteria (module M00364, complete in this genome):
(1) Dimethylallyl diphosphate + Isopentenyl diphosphate <=> Geranyl diphosphate. Dimethylallyl diphosphate + Isopentenyl diphosphate <=> Diphosphate + Geranyl diphosphate (R01658, EC 2.5.1.1). Catalysed by geranylgeranyl diphosphate synthase, type II: PPE_02838.
(2) Geranyl diphosphate + Isopentenyl diphosphate <=> trans,trans-Farnesyl diphosphate. Geranyl diphosphate + Isopentenyl diphosphate <=> Diphosphate + trans,trans-Farnesyl diphosphate (R02003, EC 2.5.1.10). Catalysed by geranylgeranyl diphosphate synthase, type II: PPE_02838.
(3) trans,trans-Farnesyl diphosphate + Isopentenyl diphosphate <=> Geranylgeranyl diphosphate. trans,trans-Farnesyl diphosphate + Isopentenyl diphosphate <=> Diphosphate + Geranylgeranyl diphosphate (R02061, EC 2.5.1.29). Catalysed by geranylgeranyl diphosphate synthase, type II: PPE_02838.

Proline biosynthesis, glutamate => proline (module M00015, complete in this genome):
(1) L-Glutamate <=> L-Glutamyl 5-phosphate. ATP + L-Glutamate <=> ADP + L-Glutamyl 5-phosphate (R00239, EC 2.7.2.11). Catalysed by glutamate 5-kinase: PPE_02686.
(2) L-Glutamyl 5-phosphate <=> L-Glutamate 5-semialdehyde. L-Glutamate 5-semialdehyde + Orthophosphate + NADP+ <=> L-Glutamyl 5-phosphate + NADPH + H+ (R03313, EC 1.2.1.41). Catalysed by glutamate-5-semialdehyde dehydrogenase: proA (PPE_02687).
(3) L-Glutamate 5-semialdehyde <=> (S)-1-Pyrroline-5-carboxylate. L-Glutamate 5-semialdehyde <=> (S)-1-Pyrroline-5-carboxylate + H2O (R03314). Non-enzymatic.
(4) (S)-1-Pyrroline-5-carboxylate <=> L-Proline. L-Proline + NADP+ <=> (S)-1-Pyrroline-5-carboxylate + NADPH + H+ (R01251, EC 1.5.1.2). Catalysed by pyrroline-5-carboxylate reductase: PPE_02688.

Pyruvate oxidation, pyruvate => acetyl-CoA (module M00307, complete in this genome):
(1) Pyruvate + Thiamin diphosphate => 2-(alpha-Hydroxyethyl)thiamine diphosphate. Pyruvate + Thiamin diphosphate <=> 2-(alpha-Hydroxyethyl)thiamine diphosphate + CO2 (R00014, EC 1.2.4.1, 2.2.1.6). Catalysed by pyruvate dehydrogenase E1 component subunit alpha: PPE_02532; pyruvate dehydrogenase E1 component subunit beta: PPE_02531; acetolactate synthase I/II/III large subunit: fusD, PPE_01370, PPE_02046; acetolactate synthase I/III small subunit: PPE_01371.
(2) 2-(alpha-Hydroxyethyl)thiamine diphosphate + Enzyme N6-(lipoyl)lysine <=> [Dihydrolipoyllysine-residue acetyltransferase] S-acetyldihydrolipoyllysine + Thiamin diphosphate (R03270, EC 1.2.4.1). Catalysed by pyruvate dehydrogenase E1 component subunit alpha: PPE_02532; pyruvate dehydrogenase E1 component subunit beta: PPE_02531.
(3) [Dihydrolipoyllysine-residue acetyltransferase] S-acetyldihydrolipoyllysine => Acetyl-CoA + Enzyme N6-(dihydrolipoyl)lysine. Acetyl-CoA + Enzyme N6-(dihydrolipoyl)lysine <=> CoA + [Dihydrolipoyllysine-residue acetyltransferase] S-acetyldihydrolipoyllysine (R02569, EC 2.3.1.12). Catalysed by pyruvate dehydrogenase E2 component (dihydrolipoyllysine-residue acetyltransferase): PPE_02530.
  Alternative to steps 1-3: Pyruvate <=> Acetyl-CoA. Pyruvate + CoA + NAD+ <=> Acetyl-CoA + CO2 + NADH + H+ (R00209, EC 1.2.1.104). Catalysed by pyruvate dehydrogenase E1 component subunit alpha: PPE_02532; pyruvate dehydrogenase E1 component subunit beta: PPE_02531; dihydrolipoyl dehydrogenase: PPE_01610, PPE_02529, PPE_02823; pyruvate dehydrogenase E2 component (dihydrolipoyllysine-residue acetyltransferase): PPE_02530. Alternatively: 2 Reduced ferredoxin + Acetyl-CoA + CO2 + 2 H+ <=> 2 Oxidized ferredoxin + Pyruvate + CoA (R01196, EC 1.2.7.1). Catalysed by pyruvate ferredoxin oxidoreductase alpha subunit: PPE_02798; pyruvate ferredoxin oxidoreductase gamma subunit: PPE_02799.
(4) Enzyme N6-(dihydrolipoyl)lysine <=> Enzyme N6-(lipoyl)lysine. Reaction R07618 (PPE_01610, PPE_02529, PPE_02823), as in step 6 of module M00009.

Phosphatidylethanolamine (PE) biosynthesis, PA => PS => PE (module M00093, complete in this genome):
(1) Phosphatidate <=> CDP-diacylglycerol. CTP + Phosphatidate <=> Diphosphate + CDP-diacylglycerol (R01799, EC 2.7.7.41). Catalysed by phosphatidate cytidylyltransferase: PPE_01922, PPE_04814.
(2) CDP-diacylglycerol <=> Phosphatidylserine. CDP-diacylglycerol + L-Serine <=> CMP + Phosphatidylserine (R01800, EC 2.7.8.8). Catalysed by CDP-diacylglycerol---serine O-phosphatidyltransferase: PPE_00624, PPE_04307.
(3) Phosphatidylserine <=> Phosphatidylethanolamine. Phosphatidylserine <=> Phosphatidylethanolamine + CO2 (R02055, EC 4.1.1.65). Catalysed by phosphatidylserine decarboxylase: PPE_03848.

Arginine biosynthesis, ornithine => arginine (module M00844, complete in this genome):
(1) Carbamoyl phosphate + L-Ornithine <=> L-Citrulline. Carbamoyl phosphate + L-Ornithine <=> Orthophosphate + L-Citrulline (R01398, EC 2.1.3.3). Catalysed by ornithine carbamoyltransferase: PPE_04379.
(2) L-Citrulline + L-Aspartate <=> N-(L-Arginino)succinate. ATP + L-Citrulline + L-Aspartate <=> AMP + Diphosphate + N-(L-Arginino)succinate (R01954, EC 6.3.4.5). Catalysed by argininosuccinate synthase: PPE_04378.
(3) N-(L-Arginino)succinate <=> L-Arginine + Fumarate. N-(L-Arginino)succinate <=> Fumarate + L-Arginine (R01086, EC 4.3.2.1). Catalysed by argininosuccinate lyase: PPE_04377.

Cysteine biosynthesis, serine => cysteine (module M00021, complete in this genome):
(1) L-Serine <=> O-Acetyl-L-serine. L-Serine + Acetyl-CoA <=> O-Acetyl-L-serine + CoA (R00586, EC 2.3.1.30). Catalysed by serine O-acetyltransferase: PPE_04301.
(2) O-Acetyl-L-serine + Hydrogen sulfide <=> L-Cysteine. O-Acetyl-L-serine + Hydrogen sulfide <=> L-Cysteine + Acetate (R00897, EC 2.5.1.47). Catalysed by cysteine synthase: PPE_00064, PPE_00904, PPE_03023.

Phosphate acetyltransferase-acetate kinase pathway, acetyl-CoA => acetate (module M00579, complete in this genome):
(1) Acetyl-CoA <=> Acetyl phosphate. Acetyl-CoA + Orthophosphate <=> CoA + Acetyl phosphate (R00230, EC 2.3.1.8). Catalysed by putative phosphotransacetylase: PPE_01967.
(2) Acetyl phosphate <=> Acetate. ATP + Acetate <=> ADP + Acetyl phosphate (R00315, EC 2.7.2.1). Catalysed by acetate kinase: PPE_02699.

GDP-L-Fuc biosynthesis, GDP-Man => GDP-L-Fuc (module M01016, complete in this genome):
(1) GDP-mannose <=> GDP-4-dehydro-6-deoxy-D-mannose. GDP-mannose <=> GDP-4-dehydro-6-deoxy-D-mannose + H2O (R00888, EC 4.2.1.47). Catalysed by GDPmannose 4,6-dehydratase: PPE_01144.
(2) GDP-4-dehydro-6-deoxy-D-mannose <=> GDP-L-fucose. GDP-L-fucose + NADP+ <=> GDP-4-dehydro-6-deoxy-D-mannose + NADPH + H+ (R05692, EC 1.1.1.271). Catalysed by GDP-L-fucose synthase: PPE_01143.

Cobalamin biosynthesis, anaerobic, uroporphyrinogen III => sirohydrochlorin => cobyrinate a,c-diamide (module M00924, partly present):
(1) Uroporphyrinogen III <=> Precorrin 2. 2 S-Adenosyl-L-methionine + Uroporphyrinogen III <=> 2 S-Adenosyl-L-homocysteine + Precorrin 2 (R03194, EC 2.1.1.107). Catalysed by uroporphyrinogen III methyltransferase / synthase: PPE_03678.
(2) Precorrin 2 <=> Sirohydrochlorin. Precorrin 2 + NAD+ <=> Sirohydrochlorin + NADH + H+ (R03947, EC 1.3.1.76). Catalysed by precorrin-2 dehydrogenase: PPE_03680.
(3) Sirohydrochlorin <=> Cobalt-sirohydrochlorin. Sirohydrochlorin + Cobalt ion <=> Cobalt-sirohydrochlorin + 2 H+ (R05807, EC 4.99.1.3). Catalysed by sirohydrochlorin cobaltochelatase: PPE_04547.
(4) Cobalt-sirohydrochlorin <=> Cobalt-factor III. Cobalt-sirohydrochlorin + S-Adenosyl-L-methionine <=> Cobalt-factor III + S-Adenosyl-L-homocysteine (R05808, EC 2.1.1.151). Catalysed by precorrin-2/cobalt-factor-2 C20-methyltransferase: PPE_04542.
(5) Cobalt-factor III <=> Cobalt-precorrin 4. S-Adenosyl-L-methionine + Cobalt-factor III + Reduced acceptor <=> S-Adenosyl-L-homocysteine + Cobalt-precorrin 4 + Acceptor (R11580, EC 2.1.1.272). Catalysed by cobalt-factor III methyltransferase: PPE_04548.
(6) Cobalt-precorrin 4 <=> Cobalt-precorrin 5A. Cobalt-precorrin 4 + S-Adenosyl-L-methionine <=> Cobalt-precorrin 5A + S-Adenosyl-L-homocysteine (R05810, EC 2.1.1.271). Catalysed by precorrin-4/cobalt-precorrin-4 C11-methyltransferase: cbiF (PPE_04541).
(7) Cobalt-precorrin 5A <=> Cobalt-precorrin 5B. Cobalt-precorrin 5A + H2O <=> Cobalt-precorrin 5B + Acetaldehyde (R07772, EC 3.7.1.12). Catalysed by cobalt-precorrin 5A hydrolase: PPE_04540.
(8) Cobalt-precorrin 5B <=> Cobalt-precorrin 6. Cobalt-precorrin 5B + S-Adenosyl-L-methionine <=> Cobalt-precorrin 6 + S-Adenosyl-L-homocysteine (R07773, EC 2.1.1.195). Catalysed by cobalt-precorrin-5B (C1)-methyltransferase: PPE_04544.
(9) Cobalt-precorrin 6 <=> Cobalt-dihydro-precorrin 6. Cobalt-precorrin 6 + NADH + H+ <=> Cobalt-dihydro-precorrin 6 + NAD+ (R05812, EC 1.3.1.106). Catalysed by precorrin-6A/cobalt-precorrin-6A reductase: PPE_04546.
(10) Cobalt-dihydro-precorrin 6 <=> Cobalt-precorrin 7. Cobalt-dihydro-precorrin 6 + S-Adenosyl-L-methionine <=> Cobalt-precorrin 7 + S-Adenosyl-L-homocysteine + CO2 (R07774, EC 2.1.1.196). Catalysed by precorrin-6B C5,15-methyltransferase / cobalt-precorrin-6B C5,C15-methyltransferase: PPE_04543.
(11) Cobalt-precorrin 7 <=> Cobalt-precorrin 8. Cobalt-precorrin 7 + S-Adenosyl-L-methionine <=> Cobalt-precorrin 8 + S-Adenosyl-L-homocysteine (R07775, EC 2.1.1.289). Catalysed by precorrin-6B C5,15-methyltransferase / cobalt-precorrin-6B C5,C15-methyltransferase: PPE_04543.
(12) Cobalt-precorrin 8 <=> Cobyrinate (R05814, EC 5.4.99.60). Catalysed by precorrin-8X/cobalt-precorrin-8 methylmutase: PPE_04545.
(13) Cobyrinate <=> Cob(II)yrinate a,c diamide. Cobyrinate + 2 L-Glutamine + 2 ATP + 2 H2O <=> Cob(II)yrinate a,c diamide + 2 L-Glutamate + 2 ADP + 2 Orthophosphate (R05815, EC 6.3.5.11). Catalysed by cobyrinic acid a,c-diamide synthase: PPE_04539.

Reductive pentose phosphate cycle (Calvin cycle) (module M00165, partly present):
(1) CO2 + D-Ribulose 1,5-bisphosphate <=> 3-Phospho-D-glycerate. Reaction R00024. No gene is listed for this step.
(2) 3-Phospho-D-glycerate <=> 3-Phospho-D-glyceroyl phosphate. Reaction R01512 (pgk), as in step 7 of module M00001.
(3) 3-Phospho-D-glyceroyl phosphate <=> D-Glyceraldehyde 3-phosphate. Reaction R01061 (PPE_00195), as in step 6 of module M00001.
(4) D-Glyceraldehyde 3-phosphate <=> Glycerone phosphate. Reaction R01015 (tpiA), as in step 5 of module M00001.
(5) D-Glyceraldehyde 3-phosphate + Glycerone phosphate <=> D-Fructose 1,6-bisphosphate. Reaction R01068 (PPE_00137), as in step 4 of module M00001.
(6) D-Fructose 1,6-bisphosphate <=> D-Fructose 6-phosphate. D-Fructose 1,6-bisphosphate + H2O <=> D-Fructose 6-phosphate + Orthophosphate (R00762, EC 3.1.3.11). Catalysed by fructose-1,6-bisphosphatase II: glpX (PPE_02171).
(7) D-Fructose 6-phosphate + D-Glyceraldehyde 3-phosphate <=> D-Erythrose 4-phosphate + D-Xylulose 5-phosphate. Reaction R01067 (PPE_01269), as in step 8 of module M00004.
(8) D-Erythrose 4-phosphate + Glycerone phosphate <=> Sedoheptulose 1,7-bisphosphate. Sedoheptulose 1,7-bisphosphate <=> Glycerone phosphate + D-Erythrose 4-phosphate (R01829, EC 4.1.2.13). Catalysed by fructose-bisphosphate aldolase, class II: PPE_00137.
(9) From the product of step 7: D-Erythrose 4-phosphate + D-Fructose 6-phosphate <=> Sedoheptulose 7-phosphate + D-Glyceraldehyde 3-phosphate. Reaction R08575 (PPE_01804), as in step 7 of module M00004.
(10) From the product of step 8: Sedoheptulose 1,7-bisphosphate <=> Sedoheptulose 7-phosphate. Reaction R01845. No gene is listed for this step.
(11) Sedoheptulose 7-phosphate + D-Glyceraldehyde 3-phosphate <=> D-Ribose 5-phosphate + D-Xylulose 5-phosphate. Reaction R01641 (PPE_01269), as in step 6 of module M00004.
(12) D-Ribose 5-phosphate <=> D-Ribulose 5-phosphate. Reaction R01056 (PPE_01811), as in step 5 of module M00004.
(13) From the product of step 11: D-Xylulose 5-phosphate <=> D-Ribulose 5-phosphate. Reaction R01529 (PPE_02911), as in step 4 of module M00004.
(14) D-Ribulose 5-phosphate <=> D-Ribulose 1,5-bisphosphate. Reaction R01523. No gene is listed for this step.

Lysine biosynthesis, succinyl-DAP pathway, aspartate => lysine (module M00016, partly present):
(1) L-Aspartate <=> 4-Phospho-L-aspartate. Reaction R00480 (PPE_01944, PPE_02857), as in step 1 of module M00525.
(2) 4-Phospho-L-aspartate <=> L-Aspartate 4-semialdehyde. Reaction R02291 (PPE_01943), as in step 2 of module M00525.
(3) L-Aspartate 4-semialdehyde <=> (2S,4S)-4-Hydroxy-2,3,4,5-tetrahydrodipicolinate. Reaction R10147 (PPE_01945, PPE_02370), as in step 3 of module M00525.
(4) (2S,4S)-4-Hydroxy-2,3,4,5-tetrahydrodipicolinate <=> 2,3,4,5-Tetrahydrodipicolinate. Reaction R04198 (PPE_02719), as in step 4 of module M00525. Alternatively: Reaction R04199 (PPE_02719), as in step 4 of module M00525.
(5) 2,3,4,5-Tetrahydrodipicolinate <=> N-Succinyl-2-L-amino-6-oxoheptanedioate. Reaction R04365. No gene is listed for this step.
(6) N-Succinyl-2-L-amino-6-oxoheptanedioate <=> N-Succinyl-LL-2,6-diaminoheptanedioate. N-Succinyl-LL-2,6-diaminoheptanedioate + 2-Oxoglutarate <=> N-Succinyl-2-L-amino-6-oxoheptanedioate + L-Glutamate (R04475, EC 2.6.1.17). Catalysed by acetylornithine/N-succinyldiaminopimelate aminotransferase: argD.
(7) N-Succinyl-LL-2,6-diaminoheptanedioate <=> LL-2,6-Diaminoheptanedioate. N-Succinyl-LL-2,6-diaminoheptanedioate + H2O <=> Succinate + LL-2,6-Diaminoheptanedioate (R02734, EC 3.5.1.18). Catalysed by succinyl-diaminopimelate desuccinylase: PPE_03359.
(8) LL-2,6-Diaminoheptanedioate <=> meso-2,6-Diaminoheptanedioate. Reaction R02735 (PPE_02928), as in step 8 of module M00525.
(9) meso-2,6-Diaminoheptanedioate <=> L-Lysine. Reaction R00451 (PPE_02801, PPE_03772), as in step 9 of module M00525.

Thiamine biosynthesis, prokaryotes, AIR (+ DXP/tyrosine) => TMP/TPP (module M00127, partly present):
(1) Sulfur-carrier protein <=> Adenylyl-[sulfur-carrier protein]. Sulfur-carrier protein + ATP <=> Adenylyl-[sulfur-carrier protein] + Diphosphate (R07459, EC 2.7.7.73). Catalysed by sulfur carrier protein ThiS adenylyltransferase: PPE_03281.
(2) Adenylyl-[sulfur-carrier protein] <=> Thiocarboxy-[sulfur-carrier protein]. [Enzyme]-S-sulfanylcysteine + Adenylyl-[sulfur-carrier protein] + Reduced acceptor <=> AMP + Thiocarboxy-[sulfur-carrier protein] + [Enzyme]-cysteine + Acceptor (R07461, EC 2.8.1.4). Catalysed by tRNA uracil 4-sulfurtransferase: PPE_03155.
(3) New starting compound: L-Tyrosine <=> Iminoglycine. L-Tyrosine + S-Adenosyl-L-methionine + Reduced acceptor <=> Iminoglycine + 4-Cresol + 5'-Deoxyadenosine + L-Methionine + Acceptor (R10246, EC 4.1.99.19). Catalysed by 2-iminoacetate synthase: thiH (PPE_02675).
